One subsystem of SRR9274620.asm1 (Gibbons-Lab/2021_microbiome_course_data), a genome-scale metabolic model of an organism or community that the file does not name: 3 reactions.
The model file names no subsystems; reactions are grouped by the subsystem or pathway that their identifiers have in BiGG, VMH, KEGG or MetaCyc, so a group may be only a fragment of its pathway.

1. FMNH2 dependent monooxygenase
   Reduced FMN + O2 + Taurine => Aminoacetaldehyde + FMN C17H19N4O9P + H2O + H+ + Sulfite  (cytosol)

2. Metanesulfonate reductase  NADPH2, EC 1.8.2.2
   Methanethiol + 3 H2O + 3 NADP+ <=> 4 H+ + Methanesulfonate + 3 NADPH  (cytosol)

3. PAPSSH, EC 3.6.2.2
   2 H+ + Adenosine 3',5'-bisphosphate + Sulfate <=> H2O + 3'-Phosphoadenylyl sulfate  (cytosol)

Subsystem: Sulfur metabolism